De Novo Triacylglycerol Biosynthesis TG(20:0/14:1(9Z)/22:6(4Z,7Z,10Z,13Z,16Z,19Z)) (PW135204)

Organism: Mus musculus
Category: Metabolic
Propagated by homology from PW019918

Summary:
A triglyceride (TG, triacylglycerol, TAG, or triacylglyceride) is an ester derived from glycerol and three fatty acids. Triglycerides are the main constituents of body fat in humans and other animals, as well as vegetable fat. They are also present in the blood to enable the bidirectional transference of adipose fat and blood glucose from the liver, and are a major component of human skin oils. (Wikipedia) De novo biosynthesis of triglycerides is also known as the phosphatidic acid pathway, and it is mainly associated with the liver and adipose tissue. All membrane-localized enzymes are coloured dark green in the image. First, dihydroxyacetone phosphate (or glycerone phosphate) from glycolysis is used by the cytosolic enzyme glycerol-3-phosphate dehydrogenase [NAD(+)] to synthesize sn-glycerol 3-phosphate. Second, the mitochondrial outer membrane enzyme glycerol-3-phosphate acyltransferase esterifies an acyl-group to the sn-1 position of sn-glycerol 3-phosphate to form 1-acyl-sn-glycerol 3-phosphate (lysophosphatidic acid or LPA). The next three steps are localized to the endoplasmic reticulum membrane. The enzyme 1-acyl-sn-glycerol-3-phosphate acyltransferase converts LPA into phosphatidic acid (1,2-diacyl-sn-glycerol 3-phosphate) by esterifying an acyl-group to the sn-2 position of the glycerol backbone. Next, magnesium-dependent phosphatidate phosphatase catalyzes the conversion of phosphatidic acid into diacylglycerol. Last, the enzyme diacylglycerol O-acyltransferase synthesizes triacylglycerol from diacylglycerol and a fatty acyl-CoA.

Proteins:
Glycerol-3-phosphate dehydrogenase [NAD(+)], cytoplasmic (Gpd1, P13707)

Metabolites:
Coenzyme A; DG(20:0/14:1(9Z)/0:0); Dihydroxyacetone phosphate; Docosahexaenoyl-CoA; Eicosanoyl-CoA; Glycerol 3-phosphate; Hydrogen Ion; LysoPA(20:0/0:0); Myristoleoyl-CoA; NAD; NADH; PA(20:0/14:1(9Z)); Phosphate; TG(20:0/14:1(9Z)/22:6(4Z,7Z,10Z,13Z,16Z,19Z)); Water

Reactions among these elements:
1. Dihydroxyacetone phosphate + NADH => Glycerol 3-phosphate + NAD; catalyst: Glycerol-3-phosphate dehydrogenase [NAD(+)], cytoplasmic (Gpd1)
2. Eicosanoyl-CoA + Glycerol 3-phosphate => Coenzyme A + LysoPA(20:0/0:0); catalyst: Glycerol-3-phosphate acyltransferase (Gpam)
3. LysoPA(20:0/0:0) + Myristoleoyl-CoA => Coenzyme A + PA(20:0/14:1(9Z)); catalyst: 1-Acyl-sn-glycerol-3-phosphate acyltransferase
4. PA(20:0/14:1(9Z)) + Water => DG(20:0/14:1(9Z)/0:0) + Phosphate; catalyst: Phosphatidate phosphatase
5. DG(20:0/14:1(9Z)/0:0) + Docosahexaenoyl-CoA => TG(20:0/14:1(9Z)/22:6(4Z,7Z,10Z,13Z,16Z,19Z)) + Coenzyme A; catalyst: Diacylglycerol O-acyltransferase